Path2Models BMID000000142476: Amino sugar and nucleotide sugar metabolism
Organism: Myxococcus stipitatus (strain DSM 14675 / JCM 12634 / Mx s8)
34 reactions and 41 genes.
The model assigns no subsystems; reactions are grouped by the KEGG pathway of their KEGG reaction, so a group may be only a fragment of its pathway. Arrows are two-way because the pipeline did not curate directions.

1. D-mannose 6-phosphate 1,6-phosphomutase (MNXR4351_i), EC 5.4.2.8
   alpha-D-mannose 1-phosphate(2-) ⇌ D-mannopyranose 6-phosphate(2-)  (intracellular)
   Genes: MYSTI_07120

2. Protein-N(pai)-phosphohistidine:sugar N(pai)-phosphotransferase (MNXR15097_i), EC 2.7.1.69
   2 H(+) + D-mannopyranose 6-phosphate(2-) + Protein histidine ⇌ D-mannopyranose + Protein N(pi)-phospho-L-histidine  (intracellular)
   Genes: MYSTI_07139 or MYSTI_07140 or MYSTI_07141 or MYSTI_07142

3. Protein-N(pai)-phosphohistidine:sugar N(pai)-phosphotransferase (MNXR15961_i), EC 2.7.1.69
   2 H(+) + N-acetyl-D-glucosamine 6-phosphate + Protein histidine ⇌ N-acetyl-D-glucosamine + Protein N(pi)-phospho-L-histidine  (intracellular)
   Genes: MYSTI_07245

4. chitobiose N-acetylglucosaminohydrolase (MNXR5635_i), EC 3.2.1.52
   N,N'-diacetylchitobiose + H2O ⇌ 2 N-acetyl-D-glucosamine  (intracellular)
   Genes: MYSTI_07205 or MYSTI_07243

5. D-Mannitol:NAD+ 2-oxidoreductase (MNXR35573_i), EC 3.2.1.14
   H2O + chitin ⇌ N-acetyl-D-glucosamine + chitin  (intracellular)
   Genes: MYSTI_06028 or MYSTI_07241 or MYSTI_07251

6. [1,4-(N-Acetyl-beta-D-glucosaminyl)]n glycanohydrolase (MNXR35709_i), EC 3.2.1.14
   H2O + chitin ⇌ N-acetyl-D-glucosaminide + chitin  (intracellular)
   Genes: MYSTI_06028 or MYSTI_07241 or MYSTI_07251

7. ATP:D-mannose 6-phosphotransferase (MNXR2949_i), EC 2.7.1.1, 2.7.1.7
   H(+) + D-mannopyranose 6-phosphate(2-) + ADP ⇌ D-mannopyranose + ATP  (intracellular)
   Genes: MYSTI_07139 or MYSTI_07140 or MYSTI_07141 or MYSTI_07142

8. GDP-mannose 4,6-hydro-lyase (GDP-4-dehydro-6-deoxy-D-mannose-forming) (MNXR2783_i), EC 4.2.1.47
   H2O + GDP-4-dehydro-6-deoxy-alpha-D-mannose(2-) ⇌ GDP-alpha-D-mannose  (intracellular)
   Genes: MYSTI_05891

9. UDP-glucose 4-epimerase (MNXR55998_i), EC 5.1.3.2
   UDP-D-glucose(2-) ⇌ UDP-alpha-D-galactose  (intracellular)
   Genes: MYSTI_02238 or MYSTI_03897 or MYSTI_04466

10. UDP-glucuronate 4-epimerase (MNXR5459_i), EC 5.1.3.6
   UDP-alpha-D-galacturonate ⇌ UDP-alpha-D-glucuronate(3-)  (intracellular)
   Genes: MYSTI_03928

11. UDP-glucose:NAD+ 6-oxidoreductase (MNXR24865_i), EC 1.1.1.22
   H2O + UDP-D-glucose(2-) + 2 NAD(+) ⇌ 3 H(+) + 2 NADH(2-) + UDP-alpha-D-glucuronate(3-)  (intracellular)
   Genes: MYSTI_01094

12. UDP-N-acetylmuramate:NADP+ oxidoreductase (MNXR56251_i), EC 1.1.1.158
   H(+) + NADH(2-) + UDP-N-acetyl-3-O-(1-carboxylatovinyl)-alpha-D-glucosamine ⇌ UDP-N-acetyl-alpha-D-muramate + NAD(+)  (intracellular)
   Genes: MYSTI_06192

13. UDP-N-acetyl-D-glucosamine:NAD+ 6-oxidoreductase (MNXR56579_i), EC 1.1.1.136
   H2O + UDP-N-acetyl-alpha-D-glucosamine(2-) + 2 NAD(+) ⇌ 3 H(+) + 2 NADH(2-) + UDP-N-2-acetamido-2-deoxy-alpha-D-glucuronate  (intracellular)
   Genes: MYSTI_03091

14. UDP-N-acetylmuramate:NADP+ oxidoreductase (MNXR55988_i), EC 1.1.1.158
   H(+) + UDP-N-acetyl-3-O-(1-carboxylatovinyl)-alpha-D-glucosamine + NADPH ⇌ NADP(+) + UDP-N-acetyl-alpha-D-muramate  (intracellular)
   Genes: MYSTI_06192

15. UDP-N-acetyl-D-glucosamine 2-epimerase (MNXR55977_i), EC 3.2.1.-, 3.2.1.183, 5.1.3.14
   H2O + UDP-N-acetyl-alpha-D-glucosamine(2-) ⇌ H(+) + UDP + N-acetyl-alpha-D-mannosamine  (intracellular)
   Genes: MYSTI_01143

16. N-Acetyl-D-glucosamine-6-phosphate amidohydrolase (MNXR542_i), EC 3.5.1.25
   H2O + N-acetyl-D-glucosamine 6-phosphate ⇌ acetate + 2-ammonio-2-deoxy-D-glucopyranose 6-phosphate(1-)  (intracellular)
   Genes: MYSTI_07250

17. L-glutamine:D-fructose-6-phosphate isomerase (deaminating) (MNXR37162_i), EC 2.6.1.16
   L-glutamine zwitterion + beta-D-fructofuranose 6-phosphate(2-) ⇌ 2-ammonio-2-deoxy-D-glucopyranose 6-phosphate(1-) + L-glutamate  (intracellular)
   Genes: MYSTI_01404 or MYSTI_07249 or MYSTI_02105 or MYSTI_04599 or MYSTI_05758

18. D-Glucosamine 1-phosphate 1,6-phosphomutase (MNXR4183_i), EC 5.4.2.10, 5.4.2.2
   alpha-D-glucosamine 1-phosphate(1-) ⇌ 2-ammonio-2-deoxy-D-glucopyranose 6-phosphate(1-)  (intracellular)
   Genes: MYSTI_04860

19. D-glucosamine-6-phosphate aminohydrolase (ketol isomerizing) (MNXR37125_i), EC 3.5.99.6
   H2O + 2-ammonio-2-deoxy-D-glucopyranose 6-phosphate(1-) ⇌ NH4(+) + beta-D-fructofuranose 6-phosphate(2-)  (intracellular)
   Genes: MYSTI_02105 or MYSTI_04599 or MYSTI_05758 or MYSTI_01404 or MYSTI_07249

20. alpha-D-Glucose 6-phosphate ketol-isomerase (MNXR35757_i), EC 5.3.1.9
   beta-D-fructofuranose 6-phosphate(2-) ⇌ alpha-D-glucose 6-phosphate(2-)  (intracellular)
   Genes: MYSTI_07499

21. alpha-D-Glucose 1-phosphate 1,6-phosphomutase (MNXR34277_i), EC 5.4.2.10, 5.4.2.2, 5.4.2.5, 5.4.2.6, 5.4.2.8
   alpha-D-glucose 6-phosphate(2-) ⇌ alpha-D-glucose 1-phosphate(2-)  (intracellular)
   Genes: MYSTI_05377 or MYSTI_07120

22. UTP:alpha-D-glucose-1-phosphate uridylyltransferase (MNXR37123_i), EC 2.7.7.9
   H(+) + diphosphate(3-) + UDP-D-glucose(2-) ⇌ H(+) + UTP (3-) + alpha-D-glucose 1-phosphate(2-)  (intracellular)
   Genes: MYSTI_01442

23. ATP:alpha-D-glucose-1-phosphate adenylyltransferase (MNXR33815_i), EC 2.7.7.27
   H(+) + ATP + alpha-D-glucose 1-phosphate(2-) ⇌ diphosphate(3-) + ADP-D-glucose  (intracellular)
   Genes: MYSTI_01651 or MYSTI_07233

24. UTP:N-acetyl-alpha-D-glucosamine-1-phosphate uridylyltransferase (MNXR5200_i), EC 2.7.7.23
   H(+) + diphosphate(3-) + UDP-N-acetyl-alpha-D-glucosamine(2-) ⇌ H(+) + UTP (3-) + N-acetyl-alpha-D-glucosamine 1-phosphate(2-)  (intracellular)
   Genes: MYSTI_01403

25. Acetyl-CoA:D-glucosamine-1-phosphate N-acetyltransferase (MNXR2417_i), EC 2.3.1.157
   H(+) + CoA + N-acetyl-alpha-D-glucosamine 1-phosphate(2-) ⇌ acetyl-CoA(4-) + alpha-D-glucosamine 1-phosphate(1-)  (intracellular)
   Genes: MYSTI_01403

26. acetyl-CoA:D-glucosamine-6-phosphate N-acetyltransferase (MNXR375_i), EC 2.3.1.4
   H(+) + CoA + N-acetyl-D-glucosamine 6-phosphate ⇌ acetyl-CoA(4-) + 2-ammonio-2-deoxy-D-glucopyranose 6-phosphate(1-)  (intracellular)
   Genes: MYSTI_07250

27. ATP:alpha-D-glucose 6-phosphotransferase (MNXR14890_i), EC 2.7.1.1, 2.7.1.2
   H(+) + alpha-D-glucose 6-phosphate(2-) + ADP ⇌ ATP + alpha-D-glucose  (intracellular)
   Genes: MYSTI_01086 or MYSTI_07118

28. Polyphosphate:D-glucose 6-phosphotransferase (MNXR14977_i), EC 2.7.1.63
   an oligophosphate + alpha-D-glucose ⇌ an oligophosphate + alpha-D-glucose 6-phosphate(2-)  (intracellular)
   Genes: MYSTI_01086 or MYSTI_07118

29. ATP:D-fructose 6-phosphotransferase (MNXR35952_i), EC 2.7.1.1, 2.7.1.4
   H(+) + ADP + beta-D-fructofuranose 6-phosphate(2-) ⇌ beta-D-fructofuranose + ATP  (intracellular)
   Genes: MYSTI_03549

30. UDP-4-deoxy-4-formamido-L-arabinose:undecaprenyl-phosphate 4-deoxy-4-formamido-L-arabinosyltransferase (MNXR57352_i), EC 2.4.2.-, 2.7.8.30, 2.7.8.-
   UDP-4-deoxy-4-formamido-beta-L-arabinose + ditrans,octacis-undecaprenyl phosphate ⇌ 4-deoxy-4-formamido-alpha-L-arabinopyranosyl di-trans,octa-cis-undecaprenyl phosphate + UDP  (intracellular)
   Genes: MYSTI_06374

31. UDP-N-acetyl-D-glucosamine 2-epimerase (MNXR55976_i), EC 5.1.3.14
   UDP-N-acetyl-alpha-D-glucosamine(2-) ⇌ UDP-N-acetyl-alpha-D-mannosamine  (intracellular)
   Genes: MYSTI_01143

32. Phosphoenolpyruvate:UDP-N-acetyl-D-glucosamine 1-carboxyvinyl-transferase (MNXR55980_i), EC 2.5.1.7
   UDP-N-acetyl-alpha-D-glucosamine(2-) + phosphoenolpyruvate ⇌ UDP-N-acetyl-3-O-(1-carboxylatovinyl)-alpha-D-glucosamine + phosphate  (intracellular)
   Genes: MYSTI_05397

33. N-acetylmuramate 6-phosphate hydro-lyase (N-acetyl-D-glucosamine 6-phosphate forming) (MNXR393_i), EC 4.2.1.126
   (R)-lactate + N-acetyl-D-glucosamine 6-phosphate ⇌ N-acetyl-beta-muramate 6-phosphate + H2O  (intracellular)
   Genes: MYSTI_03100 or MYSTI_07247

34. Chitosan N-acetylglucosaminohydrolase (MNXR59409_i), EC 3.2.1.132
   H2O + chitosan ⇌ D-glucosaminide + chitosan  (intracellular)
   Genes: MYSTI_01268